Methylglyoxal Metabolism in Escherichia coli str. K-12 substr. MG1655
Subsystem of iJO1366 (dn8-bit/Muacc), a genome-scale metabolic model of Escherichia coli str. K-12 substr. MG1655. It holds 9 reactions and 8 genes.

- Dihydroxyacetone phosphate → Methylglyoxal + Phosphate in the cytoplasm. methylglyoxal synthase (EC 4.2.3.3), encoded by mgsA.
- H+ + NADPH + Methylglyoxal → NADP+ + L-Lactaldehyde in the cytoplasm. L-Lactaldehyde:NADP+ 1-oxidoreductase (EC 1.1.1.21), no gene assigned.
- H2O + Methylglyoxal → H+ + D-Lactate in the cytoplasm. glyoxalase III (EC 4.2.1.130), no gene assigned.
- Reduced glutathione + Methylglyoxal → (R)-S-Lactoylglutathione in the cytoplasm. lactoylglutathione lyase (EC 4.4.1.5), encoded by gloA.
- (R)-S-Lactoylglutathione + H2O → H+ + Reduced glutathione + D-Lactate in the cytoplasm. hydroxyacylglutathione hydrolase (EC 3.1.2.6), encoded by gloB.
- H+ + NADH + Methylglyoxal → NAD+ + D-Lactaldehyde in the cytoplasm. D-Lactaldehyde:NAD+ 1-oxidoreductase (EC 1.1.1.21), encoded by gldA.
- H+ + D-Lactaldehyde + NADH ⇌ NAD+ + (R)-Propane-1,2-diol in the cytoplasm. lacaldehyde reductase (R-propane-1,2-diol forming) (EC 1.1.1.77), no gene assigned.
- H+ + NADPH + Methylglyoxal → NADP+ + Acetol in the cytoplasm. aldose reductase (methylglyoxal) (EC 1.1.1, 1.1.1.-), encoded by ((dkgA or dkgB) or yeaE) or gpr.
- Aminoacetone + H2O + O2 → Hydrogen peroxide + Ammonium + Methylglyoxal in the cytoplasm. Aminoacetone:oxygen oxidoreductase(deaminating)(flavin-containing) (EC 1.4.3.21, 1.4.3.4, 1.4.3.6), no gene assigned.

Genes: mgsA, gloB, gloA, gldA, dkgA, dkgB, yeaE, gpr